One subsystem of EMBL GEMs Lactobacillus paracasei subsp paracasei JCM 8130, a genome-scale metabolic model of Lactobacillus paracasei subsp paracasei JCM 8130: 22 reactions and 33 genes.
The model file names no subsystems; reactions are grouped by the subsystem or pathway that their identifiers have in BiGG, VMH, KEGG or MetaCyc, so a group may be only a fragment of its pathway.

1. Alcohol dehydrogenase (ethanol, NADP), EC 1.1.1.1, 1.1.1.184, 1.1.1.2
   Ethanol + NADP+ ⇌ Acetaldehyde + H+ + NADPH  (cytosol)
   Genes: WP_003661892.1

2. Enolase, EC 4.2.1.11
   D-Glycerate 2-phosphate ⇌ H2O + Phosphoenolpyruvate  (cytosol)
   Genes: WP_003564271.1 or WP_003661700.1

3. Pyruvate kinase, EC 2.7.1.40
   ADP + H+ + Phosphoenolpyruvate → ATP + Pyruvate  (cytosol)
   Genes: WP_003565331.1

4. L-lactate dehydrogenase, EC 1.1.1.27
   L-Lactate + NAD+ ⇌ H+ + NADH + Pyruvate  (cytosol)
   Genes: WP_003563599.1 or WP_003567646.1

5. Pyruvate dehydrogenase, EC 2.3.1.12
   CoA + NAD+ + Pyruvate → Acetyl-CoA + CO2 + NADH  (cytosol)
   Genes: (WP_003565225.1 and WP_003565229.1 and WP_003661000.1) or (WP_003565223.1 and WP_003565225.1 and WP_003565229.1 and WP_003661000.1)

6. Glycine-cleavage complex, EC 1.8.1.4
   NAD+ + Dihydrolipolprotein → H+ + NADH + Lipoylprotein  (cytosol)
   Genes: WP_003565229.1

7. Phosphoglycerate mutase, EC 5.4.2.12
   D-Glycerate 2-phosphate ⇌ 3-Phospho-D-glycerate  (cytosol)
   Genes: WP_003565038.1 or WP_003565202.1 or WP_003565438.1 or WP_003566791.1 or WP_003661194.1

8. Phosphoglycerate kinase, EC 2.7.2.3
   3-Phospho-D-glycerate + ATP ⇌ 3-Phospho-D-glyceroyl phosphate + ADP  (cytosol)
   Genes: WP_003564267.1

9. Glyceraldehyde-3-phosphate dehydrogenase, EC 1.2.1.59
   Glyceraldehyde 3-phosphate + NAD+ + Phosphate ⇌ 3-Phospho-D-glyceroyl phosphate + H+ + NADH  (cytosol)
   Genes: WP_003564265.1

10. Fructose 6-phosphate aldolase, EC 4.1.2
   D-Fructose 6-phosphate ⇌ Dihydroxyacetone + Glyceraldehyde 3-phosphate  (cytosol)
   Genes: WP_003662499.1

11. Fructose-bisphosphate aldolase, EC 4.1.2.13
   D-Fructose 1,6-bisphosphate ⇌ Dihydroxyacetone phosphate + Glyceraldehyde 3-phosphate  (cytosol)
   Genes: WP_003563251.1 or WP_003563442.1

12. Triose-phosphate isomerase, EC 5.3.1.1
   Dihydroxyacetone phosphate ⇌ Glyceraldehyde 3-phosphate  (cytosol)
   Genes: WP_003564269.1

13. Fructose-bisphosphatase, EC 3.1.3.11
   D-Fructose 1,6-bisphosphate + H2O → D-Fructose 6-phosphate + Phosphate  (cytosol)
   Genes: WP_003662744.1

14. Phosphofructokinase, EC 2.7.1.11
   ATP + D-Fructose 6-phosphate → ADP + D-Fructose 1,6-bisphosphate + H+  (cytosol)
   Genes: WP_003565329.1

15. Glucose-6-phosphate isomerase, EC 5.3.1.9
   D-Glucose 6-phosphate ⇌ D-Fructose 6-phosphate  (cytosol)
   Genes: WP_003566494.1

16. Glucose-6-phosphate phosphatase, EC 3.1.3.9
   D-Glucose 6-phosphate + H2O → D-Glucose + Phosphate  (cytosol)
   Genes: WP_003662288.1 or WP_003662366.1

17. Hexokinase (D-glucose:ATP), EC 2.7.1.2
   ATP + D-Glucose → ADP + D-Glucose 6-phosphate + H+  (cytosol)
   Genes: WP_003564617.1

18. 1,4-alpha-glucan branching enzyme (glycogen -> bglycogen), EC 2.4.1.18
   Glycogen → Branching glycogen  (cytosol)
   Genes: WP_003662750.1

19. Glycogen phosphorylase, EC 2.4.1.1
   Branching glycogen + Phosphate → D-Glucose 1-phosphate  (cytosol)
   Genes: WP_003662754.1

20. Glucose-1-phosphate adenylyltransferase, EC 2.7.7.27
   ATP + D-Glucose 1-phosphate + H+ → ADPglucose + Diphosphate  (cytosol)
   Genes: WP_003574465.1 or WP_003662751.1 or WP_003662752.1

21. Glycogen synthase (ADPGlc), EC 2.4.1.21
   ADPglucose → ADP + Glycogen + H+  (cytosol)
   Genes: WP_003662753.1

22. Glycogen phosphorylase
   Glycogen + Phosphate → D-Glucose 1-phosphate  (cytosol)
   Genes: WP_003662750.1 or WP_003662754.1

Genes: WP_003661892.1, WP_003564271.1, WP_003661700.1, WP_003662499.1, WP_003563251.1, WP_003563442.1, WP_003662744.1, WP_003662288.1, WP_003662366.1, WP_003564265.1, WP_003565229.1, WP_003662750.1, WP_003662754.1, WP_003662753.1, WP_003574465.1, WP_003662751.1, WP_003662752.1, WP_003564617.1, WP_003563599.1, WP_003567646.1, WP_003565225.1, WP_003661000.1, WP_003565223.1, WP_003565329.1, WP_003566494.1, WP_003564267.1, WP_003565038.1, WP_003565202.1, WP_003565438.1, WP_003566791.1, WP_003661194.1, WP_003565331.1, WP_003564269.1

Subsystem: Glycolysis / Gluconeogenesis